One subsystem of 1262696.0 (lanl/friendlyNets), a genome-scale metabolic model of Alistipes sp. CAG:514: 6 reactions and 5 genes.
The model file names no subsystems; reactions are grouped by the subsystem or pathway that their identifiers have in BiGG, VMH, KEGG or MetaCyc, so a group may be only a fragment of its pathway.

- Ala-Ala + UDP-N-acetylmuramoyl-L-alanyl-gamma-D-glutamyl-L-lysine + ATP -> ADP + Phosphate + H+ + UDPMurAc(oyl-L-Ala-D-gamma-Glu-L-Lys-D-Ala-D-Ala) in the cytosol. UDP-N-acetylmuramoyl-L-alanyl-D-glutamyl-L-lysine:alanyl-D-alanine (EC 6.3.2.10), encoded by CCX52552.1 or CCX51784.1.
- Undecaprenylphosphate + UDPMurAc(oyl-L-Ala-D-gamma-Glu-L-Lys-D-Ala-D-Ala) <-> MurAc(oyl-L-Ala-D-gamma-Glu-L-Lys-D-Ala-D-Ala)-diphospho- undecaprenol + UMP in the cytosol. UDPMurAc(oyl-L-Ala-D-gamma-Glu-L-Lys-D-Ala-D-Ala):undecaprenyl-phosphate phospho-N-acetylmuramoyl-pentapeptide-transferase (EC 2.7.8.13), encoded by CCX51509.1.
- UDP-N-acetylmuramoyl-L-alanyl-D-glutamyl-6-carboxy-L-lysyl-D-alanyl- D-alanine + Undecaprenylphosphate <-> UMP + Undecaprenyl-diphospho-N-acetylmuramoyl-L-alanyl-D-glutamyl-meso-2-6-diaminopimeloyl-D-alanyl-D-alanine in the cytosol. UDP-N-acetylmuramoyl-L-alanyl-gamma-D-glutamyl-meso-2,6-diaminopimeloyl-D-alanyl-D-alanine:undecaprenyl-phosphate phospho-N-acetylmuramoyl-pentapeptide-transferase (EC 2.7.8.13), encoded by CCX51509.1.
- UDP-N-acetylglucosamine + Undecaprenyl-diphospho-N-acetylmuramoyl-L-alanyl-D-glutamyl-meso-2-6-diaminopimeloyl-D-alanyl-D-alanine <-> Undecaprenyl-diphospho-N-acetylmuramoyl--N-acetylglucosamine-L-ala-D-glu-meso-2-6-diaminopimeloyl-D-ala-D-ala + UDP in the cytosol. UDP-N-acetyl-D-glucosamine:undecaprenyl-diphospho-N-acetylmuramoyl-L-alanyl-gamma-D-glutamyl-meso-2,6-diaminopimeloyl-D-alanyl-D-alanine 4-beta-N-acetylglucosaminlytransferase (EC 2.4.1.227), encoded by CCX51506.1.
- UDP-N-acetylglucosamine + MurAc(oyl-L-Ala-D-gamma-Glu-L-Lys-D-Ala-D-Ala)-diphospho- undecaprenol <-> Undecaprenyl-diphospho-N-acetylmuramoyl-(N-acetylglucosamine)-L-alanyl-gamma-D-glutamyl-L-lysyl-D-alanyl-D-alanine + UDP in the cytosol. UDP-N-acetyl-D-glucosamine:N-acetyl-alpha-D-muramyl(oyl-L-Ala-gamma-D-Glu-L-Lys-D-Ala-D-Ala)-diphosphoundecaprenol 4-beta-N-acetylglucosaminlytransferase (EC 2.4.1.227), encoded by CCX51506.1.
- H2O + Bactoprenyl diphosphate -> Phosphate + 2 H+ + Undecaprenylphosphate in the cytosol. Undecaprenyl-diphosphate phosphohydrolase (EC 3.6.1.27), encoded by CCX52407.1.

Subsystem: Peptidoglycan biosynthesis